A KEGG organism pathway
Organism: Planctomyces sp. SH-PL14 (Prokaryotes > Bacteria > Planctomycetota > Planctomyces) (part 1 of 3)
Projected from a reference pathway through KEGG orthologs, so not all of it need apply to this organism.

## Reaction sequence 1
1. Pyruvate <=> (S)-2-Acetolactate. (S)-2-Acetolactate + CO2 <=> 2 Pyruvate (R00226, EC 2.2.1.6). Catalysed by acetolactate synthase I/II/III large subunit: ilvB (VT03_08190); acetolactate synthase I/III small subunit: ilvH (VT03_12700).
2. (S)-2-Acetolactate <=> 3-Hydroxy-3-methyl-2-oxobutanoic acid (R05071, EC 1.1.1.86). Catalysed by ketol-acid reductoisomerase: ilvC (VT03_12705).
3. 3-Hydroxy-3-methyl-2-oxobutanoic acid <=> (R)-2,3-Dihydroxy-3-methylbutanoate. (R)-2,3-Dihydroxy-3-methylbutanoate + NADP+ <=> 3-Hydroxy-3-methyl-2-oxobutanoic acid + NADPH + H+ (R04440, EC 1.1.1.86). Catalysed by ketol-acid reductoisomerase: ilvC.
* Alternative to steps 2-3: (S)-2-Acetolactate => (R)-2,3-Dihydroxy-3-methylbutanoate. (R)-2,3-Dihydroxy-3-methylbutanoate + NADP+ <=> (S)-2-Acetolactate + NADPH + H+ (R04439, EC 1.1.1.86). Catalysed by ketol-acid reductoisomerase: ilvC.
4. (R)-2,3-Dihydroxy-3-methylbutanoate <=> 3-Methyl-2-oxobutanoic acid. (R)-2,3-Dihydroxy-3-methylbutanoate <=> 3-Methyl-2-oxobutanoic acid + H2O (R04441, EC 4.2.1.9). Catalysed by dihydroxy-acid dehydratase: ilvD_1 (VT03_00035).
5. 3-Methyl-2-oxobutanoic acid <=> L-Valine. L-Valine + 2-Oxoglutarate <=> 3-Methyl-2-oxobutanoic acid + L-Glutamate (R01214, EC 2.6.1.42). Catalysed by branched-chain amino acid aminotransferase: dat_1 (VT03_12025), ilvE (VT03_29320).
6. New starting compound: 2-Oxobutanoate <=> (S)-2-Aceto-2-hydroxybutanoate. Pyruvate + 2-Oxobutanoate <=> (S)-2-Aceto-2-hydroxybutanoate + CO2 (R08648, EC 2.2.1.6). Catalysed by acetolactate synthase I/II/III large subunit: ilvB; acetolactate synthase I/III small subunit: ilvH.
7. (S)-2-Aceto-2-hydroxybutanoate <=> (R)-3-Hydroxy-3-methyl-2-oxopentanoate (R05069, EC 1.1.1.86). Catalysed by ketol-acid reductoisomerase: ilvC.
8. (R)-3-Hydroxy-3-methyl-2-oxopentanoate <=> (R)-2,3-Dihydroxy-3-methylpentanoate. (R)-2,3-Dihydroxy-3-methylpentanoate + NADP+ <=> (R)-3-Hydroxy-3-methyl-2-oxopentanoate + NADPH + H+ (R05068, EC 1.1.1.86). Catalysed by ketol-acid reductoisomerase: ilvC.
9. (R)-2,3-Dihydroxy-3-methylpentanoate <=> (S)-3-Methyl-2-oxopentanoic acid. (R)-2,3-Dihydroxy-3-methylpentanoate <=> (S)-3-Methyl-2-oxopentanoic acid + H2O (R05070, EC 4.2.1.9). Catalysed by dihydroxy-acid dehydratase: ilvD_1.
10. (S)-3-Methyl-2-oxopentanoic acid <=> L-Isoleucine. L-Isoleucine + 2-Oxoglutarate <=> (S)-3-Methyl-2-oxopentanoic acid + L-Glutamate (R02199, EC 2.6.1.42). Catalysed by branched-chain amino acid aminotransferase: dat_1, ilvE.

## Reaction sequence 2
1. D-Glyceraldehyde 3-phosphate + Pyruvate <=> 1-Deoxy-D-xylulose 5-phosphate. Pyruvate + D-Glyceraldehyde 3-phosphate <=> 1-Deoxy-D-xylulose 5-phosphate + CO2 (R05636, EC 2.2.1.7). Catalysed by 1-deoxy-D-xylulose-5-phosphate synthase: dxs (VT03_09565).
2. 1-Deoxy-D-xylulose 5-phosphate <=> 2-C-Methyl-D-erythritol 4-phosphate. 2-C-Methyl-D-erythritol 4-phosphate + NADP+ <=> 1-Deoxy-D-xylulose 5-phosphate + NADPH + H+ (R05688, EC 1.1.1.267). Catalysed by 1-deoxy-D-xylulose-5-phosphate reductoisomerase: dxr (VT03_14365).
3. 2-C-Methyl-D-erythritol 4-phosphate <=> 4-(Cytidine 5'-diphospho)-2-C-methyl-D-erythritol. 2-C-Methyl-D-erythritol 4-phosphate + CTP <=> 4-(Cytidine 5'-diphospho)-2-C-methyl-D-erythritol + Diphosphate (R05633, EC 2.7.7.60). Catalysed by 2-C-methyl-D-erythritol 4-phosphate cytidylyltransferase: ispD (VT03_00080).
4. 4-(Cytidine 5'-diphospho)-2-C-methyl-D-erythritol <=> 2-Phospho-4-(cytidine 5'-diphospho)-2-C-methyl-D-erythritol. 4-(Cytidine 5'-diphospho)-2-C-methyl-D-erythritol + ATP <=> 2-Phospho-4-(cytidine 5'-diphospho)-2-C-methyl-D-erythritol + ADP (R05634, EC 2.7.1.148). Catalysed by 4-diphosphocytidyl-2-C-methyl-D-erythritol kinase: ispE (VT03_12495).
5. 2-Phospho-4-(cytidine 5'-diphospho)-2-C-methyl-D-erythritol <=> 2-C-Methyl-D-erythritol 2,4-cyclodiphosphate. 2-Phospho-4-(cytidine 5'-diphospho)-2-C-methyl-D-erythritol <=> 2-C-Methyl-D-erythritol 2,4-cyclodiphosphate + CMP (R05637, EC 4.6.1.12). Catalysed by 2-C-methyl-D-erythritol 2,4-cyclodiphosphate synthase: ispF (VT03_15640).
6. 2-C-Methyl-D-erythritol 2,4-cyclodiphosphate <=> 1-Hydroxy-2-methyl-2-butenyl 4-diphosphate. 2-C-Methyl-D-erythritol 2,4-cyclodiphosphate + 2 Reduced ferredoxin <=> 1-Hydroxy-2-methyl-2-butenyl 4-diphosphate + H2O + 2 Oxidized ferredoxin (R08689, EC 1.17.7.1). Catalysed by (E)-4-hydroxy-3-methylbut-2-enyl-diphosphate synthase: ispG (VT03_09365). Alternatively: 1-Hydroxy-2-methyl-2-butenyl 4-diphosphate + H2O + Oxidized flavodoxin <=> 2-C-Methyl-D-erythritol 2,4-cyclodiphosphate + Reduced flavodoxin (R10859, EC 1.17.7.3). Catalysed by (E)-4-hydroxy-3-methylbut-2-enyl-diphosphate synthase: ispG.
7. 1-Hydroxy-2-methyl-2-butenyl 4-diphosphate <=> Isopentenyl diphosphate. 1-Hydroxy-2-methyl-2-butenyl 4-diphosphate + 2 Reduced ferredoxin + 2 H+ <=> Isopentenyl diphosphate + 2 Oxidized ferredoxin + H2O (R05884, EC 1.17.7.4). Catalysed by 4-hydroxy-3-methylbut-2-en-1-yl diphosphate reductase: ispH (VT03_14430).
8. Isopentenyl diphosphate <=> Dimethylallyl diphosphate (R01123, EC 5.3.3.2). Catalysed by isopentenyl-diphosphate Delta-isomerase: VT03_24580.

## Reaction sequence 3
1. L-Aspartate <=> 4-Phospho-L-aspartate. ATP + L-Aspartate <=> ADP + 4-Phospho-L-aspartate (R00480, EC 2.7.2.4). Catalysed by aspartate kinase: lysC (VT03_28425).
2. 4-Phospho-L-aspartate <=> L-Aspartate 4-semialdehyde. L-Aspartate 4-semialdehyde + Orthophosphate + NADP+ <=> 4-Phospho-L-aspartate + NADPH + H+ (R02291, EC 1.2.1.11). Catalysed by aspartate-semialdehyde dehydrogenase: asd (VT03_00050).
3. L-Aspartate 4-semialdehyde <=> (2S,4S)-4-Hydroxy-2,3,4,5-tetrahydrodipicolinate. L-Aspartate 4-semialdehyde + Pyruvate <=> (2S,4S)-4-Hydroxy-2,3,4,5-tetrahydrodipicolinate + H2O (R10147, EC 4.3.3.7). Catalysed by 4-hydroxy-tetrahydrodipicolinate synthase: dapA_2 (VT03_11865).
4. (2S,4S)-4-Hydroxy-2,3,4,5-tetrahydrodipicolinate <=> 2,3,4,5-Tetrahydrodipicolinate. 2,3,4,5-Tetrahydrodipicolinate + NAD+ + H2O <=> (2S,4S)-4-Hydroxy-2,3,4,5-tetrahydrodipicolinate + NADH + H+ (R04198, EC 1.17.1.8). Catalysed by 4-hydroxy-tetrahydrodipicolinate reductase: dapB (VT03_07545). Alternatively: 2,3,4,5-Tetrahydrodipicolinate + NADP+ + H2O <=> (2S,4S)-4-Hydroxy-2,3,4,5-tetrahydrodipicolinate + NADPH + H+ (R04199, EC 1.17.1.8). Catalysed by 4-hydroxy-tetrahydrodipicolinate reductase: dapB.
5. 2,3,4,5-Tetrahydrodipicolinate <=> LL-2,6-Diaminoheptanedioate. LL-2,6-Diaminoheptanedioate + 2-Oxoglutarate <=> 2,3,4,5-Tetrahydrodipicolinate + L-Glutamate + H2O (R07613, EC 2.6.1.83). Catalysed by LL-diaminopimelate aminotransferase: dapL (VT03_26105).
6. LL-2,6-Diaminoheptanedioate <=> meso-2,6-Diaminoheptanedioate (R02735, EC 5.1.1.7). Catalysed by diaminopimelate epimerase: dapF (VT03_03360).
7. meso-2,6-Diaminoheptanedioate <=> L-Lysine. meso-2,6-Diaminoheptanedioate <=> L-Lysine + CO2 (R00451, EC 4.1.1.20). Catalysed by diaminopimelate decarboxylase: lysA_1 (VT03_00670), lysA_2 (VT03_24250).

## Reaction sequence 4
1. Phosphoenolpyruvate + D-Erythrose 4-phosphate <=> 2-Dehydro-3-deoxy-D-arabino-heptonate 7-phosphate. Phosphoenolpyruvate + D-Erythrose 4-phosphate + H2O <=> 2-Dehydro-3-deoxy-D-arabino-heptonate 7-phosphate + Orthophosphate (R01826, EC 2.5.1.54). Catalysed by 3-deoxy-7-phosphoheptulonate synthase: aroF_1 (VT03_05445), aroF_2 (VT03_15920).
2. 2-Dehydro-3-deoxy-D-arabino-heptonate 7-phosphate <=> 3-Dehydroquinate. 2-Dehydro-3-deoxy-D-arabino-heptonate 7-phosphate <=> 3-Dehydroquinate + Orthophosphate (R03083, EC 4.2.3.4). Catalysed by 3-dehydroquinate synthase: aroB_1 (VT03_02440), aroB_2 (VT03_15990).
3. 3-Dehydroquinate <=> 3-Dehydroshikimate. 3-Dehydroquinate <=> 3-Dehydroshikimate + H2O (R03084, EC 4.2.1.10). Catalysed by 3-dehydroquinate dehydratase / shikimate dehydrogenase: aroE_2 (VT03_26295), aroE_3 (VT03_29900).
4. 3-Dehydroshikimate <=> Shikimate. Shikimate + NADP+ <=> 3-Dehydroshikimate + NADPH + H+ (R02413, EC 1.1.1.25). Catalysed by 3-dehydroquinate dehydratase / shikimate dehydrogenase: aroE_2, aroE_3.
5. Shikimate <=> Shikimate 3-phosphate. ATP + Shikimate <=> ADP + Shikimate 3-phosphate (R02412, EC 2.7.1.71). Catalysed by shikimate kinase: aroK (VT03_28480); shikimate kinase / 3-dehydroquinate synthase: aroB_1.
6. Shikimate 3-phosphate <=> 5-O-(1-Carboxyvinyl)-3-phosphoshikimate. Phosphoenolpyruvate + Shikimate 3-phosphate <=> Orthophosphate + 5-O-(1-Carboxyvinyl)-3-phosphoshikimate (R03460, EC 2.5.1.19). Catalysed by 3-phosphoshikimate 1-carboxyvinyltransferase: aroA (VT03_11515).
7. 5-O-(1-Carboxyvinyl)-3-phosphoshikimate <=> Chorismate. 5-O-(1-Carboxyvinyl)-3-phosphoshikimate <=> Chorismate + Orthophosphate (R01714, EC 4.2.3.5). Catalysed by chorismate synthase: aroC (VT03_06970).

## Reaction sequence 5
1. Chorismate <=> Anthranilate. Chorismate + Ammonia <=> Anthranilate + Pyruvate + H2O (R00985, EC 4.1.3.27). Catalysed by anthranilate synthase component I: trpE (VT03_26850); anthranilate synthase component II: trpG (VT03_13850). Alternatively: Chorismate + L-Glutamine <=> Anthranilate + Pyruvate + L-Glutamate (R00986, EC 4.1.3.27). Catalysed by anthranilate synthase component I: trpE; anthranilate synthase component II: trpG.
2. Anthranilate <=> N-(5-Phospho-D-ribosyl)anthranilate. N-(5-Phospho-D-ribosyl)anthranilate + Diphosphate <=> Anthranilate + 5-Phospho-alpha-D-ribose 1-diphosphate (R01073, EC 2.4.2.18). Catalysed by anthranilate phosphoribosyltransferase: trpD (VT03_25790).
3. N-(5-Phospho-D-ribosyl)anthranilate <=> 1-(2-Carboxyphenylamino)-1-deoxy-D-ribulose 5-phosphate (R03509, EC 5.3.1.24). Catalysed by phosphoribosylanthranilate isomerase: trpF (VT03_04105); phosphoribosyl isomerase A: hisA_1 (VT03_04160).
4. 1-(2-Carboxyphenylamino)-1-deoxy-D-ribulose 5-phosphate <=> Indoleglycerol phosphate. 1-(2-Carboxyphenylamino)-1-deoxy-D-ribulose 5-phosphate <=> Indoleglycerol phosphate + CO2 + H2O (R03508, EC 4.1.1.48). Catalysed by indole-3-glycerol phosphate synthase: trpC (VT03_11335).
5. Indoleglycerol phosphate <=> L-Tryptophan. L-Serine + Indoleglycerol phosphate <=> L-Tryptophan + D-Glyceraldehyde 3-phosphate + H2O (R02722, EC 4.2.1.20). Catalysed by tryptophan synthase alpha chain: trpA (VT03_01680); tryptophan synthase beta chain: trpB (VT03_01675).

## Reaction sequence 6 (genes listed for only part of it)
1. Geranylgeranyl diphosphate <=> Prephytoene diphosphate. 2 Geranylgeranyl diphosphate <=> Diphosphate + Prephytoene diphosphate (R02065, EC 2.5.1.32). Catalysed by 15-cis-phytoene synthase: crtB_2 (VT03_32805).
2. Prephytoene diphosphate <=> 15-cis-Phytoene. Prephytoene diphosphate <=> Diphosphate + 15-cis-Phytoene (R04218, EC 2.5.1.32). Catalysed by 15-cis-phytoene synthase: crtB_2.
3. 15-cis-Phytoene <=> 15,9'-dicis-Phytofluene. Reaction R09653. No gene is listed for this step.
4. 15,9'-dicis-Phytofluene <=> 9,15,9'-tricis-zeta-Carotene. Reaction R09654. No gene is listed for this step.
5. 9,15,9'-tricis-zeta-Carotene <=> 9,9'-dicis-zeta-Carotene. Reaction R09655. No gene is listed for this step.
6. 9,9'-dicis-zeta-Carotene <=> 7,9,9'-tricis-Neurosporene. Reaction R09656. No gene is listed for this step.
7. 7,9,9'-tricis-Neurosporene <=> 7,9,7',9'-tetracis-Lycopene. Reaction R09658. No gene is listed for this step.
8. 7,9,7',9'-tetracis-Lycopene <=> Lycopene. Reaction R07512. No gene is listed for this step.
9. From the product of step 2: 15-cis-Phytoene <=> all-trans-Phytofluene. 15-cis-Phytoene + Acceptor <=> all-trans-Phytofluene + Reduced acceptor (R09692, EC 1.3.99.28, 1.3.99.29, 1.3.99.31). Catalysed by phytoene desaturase: carC (VT03_32425).
10. all-trans-Phytofluene <=> all-trans-zeta-Carotene. all-trans-Phytofluene + Acceptor <=> all-trans-zeta-Carotene + Reduced acceptor (R04787, EC 1.3.99.28, 1.3.99.29, 1.3.99.31). Catalysed by phytoene desaturase: carC.
11. all-trans-zeta-Carotene <=> all-trans-Neurosporene. all-trans-zeta-Carotene + Reduced acceptor + Oxygen <=> all-trans-Neurosporene + 2 H2O + Acceptor (R04798, EC 1.3.99.26, 1.3.99.28, 1.3.99.31). Catalysed by phytoene desaturase: carC.
12. all-trans-Neurosporene <=> Lycopene. all-trans-Neurosporene + Reduced acceptor + Oxygen <=> Lycopene + Acceptor + 2 H2O (R04800, EC 1.3.99.26, 1.3.99.31). Catalysed by phytoene desaturase: carC.

## Reaction sequence 7
1. D-Glucose 1-phosphate <=> ADP-glucose. ATP + D-Glucose 1-phosphate <=> Diphosphate + ADP-glucose (R00948, EC 2.7.7.27). Catalysed by glucose-1-phosphate adenylyltransferase: glgC_1 (VT03_01570), glgC_2 (VT03_08645).
2. ADP-glucose <=> Amylose. ADP-glucose + Amylose <=> ADP + Amylose (R02421, EC 2.4.1.21). Catalysed by starch synthase: glgA (VT03_24010).
3. Amylose <=> Starch (R02110, EC 2.4.1.18). Catalysed by 1,4-alpha-glucan branching enzyme: glgB_1 (VT03_09005), glgB_2 (VT03_15240).
4. Starch <=> Maltodextrin. Starch + n H2O <=> (n+1) Maltodextrin (R11261, EC 3.2.1.68). Catalysed by isoamylase: glgX_1 (VT03_10475), glgX_2 (VT03_15270), glgX_3 (VT03_32130).
5. Maltodextrin <=> 1-alpha-D-[(1->4)-alpha-D-Glucosyl](n-1)-alpha-D-glucopyranoside (R01824, EC 5.4.99.15). Catalysed by (1->4)-alpha-D-glucan 1-alpha-D-glucosylmutase: treY (VT03_32125).
6. 1-alpha-D-[(1->4)-alpha-D-Glucosyl](n-1)-alpha-D-glucopyranoside <=> alpha,alpha-Trehalose. 1-alpha-D-[(1->4)-alpha-D-Glucosyl](n-1)-alpha-D-glucopyranoside + H2O <=> alpha,alpha-Trehalose + Maltodextrin (R11256, EC 3.2.1.141). Catalysed by maltooligosyltrehalose trehalohydrolase: treZ_1 (VT03_05830), treZ_3 (VT03_32115).

## Reaction sequence 8
1. Ammonia <=> L-Glutamine. ATP + L-Glutamate + Ammonia <=> ADP + Orthophosphate + L-Glutamine (R00253, EC 6.3.1.2). Catalysed by glutamine synthetase: glnA (VT03_03345), glnT (VT03_09265), glnII (VT03_19170).
2. L-Glutamine <=> Carbamoyl phosphate. 2 ATP + L-Glutamine + HCO3- + H2O <=> 2 ADP + Orthophosphate + L-Glutamate + Carbamoyl phosphate (R00575, EC 6.3.5.5). Catalysed by carbamoyl-phosphate synthase large subunit: carB (VT03_27265); carbamoyl-phosphate synthase small subunit: carA (VT03_19020).
3. Carbamoyl phosphate <=> L-Citrulline. Carbamoyl phosphate + L-Ornithine <=> Orthophosphate + L-Citrulline (R01398, EC 2.1.3.3). Catalysed by ornithine carbamoyltransferase: argF (VT03_27225).
4. L-Citrulline <=> N-(L-Arginino)succinate. ATP + L-Citrulline + L-Aspartate <=> AMP + Diphosphate + N-(L-Arginino)succinate (R01954, EC 6.3.4.5). Catalysed by argininosuccinate synthase: argG (VT03_24505).
5. N-(L-Arginino)succinate <=> L-Arginine. N-(L-Arginino)succinate <=> Fumarate + L-Arginine (R01086, EC 4.3.2.1). Catalysed by argininosuccinate lyase: argH (VT03_28575).
6. L-Arginine <=> CO2 + Ammonia. L-Arginine + 2 H2O <=> L-Ornithine + CO2 + 2 Ammonia (R13308, EC 3.5.3.27). Catalysed by arginine dihydrolase: VT03_12485.

## Reaction sequence 9
1. 3-Methyl-2-oxobutanoic acid + Acetyl-CoA <=> alpha-Isopropylmalate. alpha-Isopropylmalate + CoA <=> Acetyl-CoA + 3-Methyl-2-oxobutanoic acid + H2O (R01213, EC 2.3.3.13). Catalysed by 2-isopropylmalate synthase: leuA_1 (VT03_01655), leuA_2 (VT03_29820), leuA_3 (VT03_30685).
2. alpha-Isopropylmalate <=> (2R,3S)-3-Isopropylmalate. alpha-Isopropylmalate <=> 2-Isopropylmaleate + H2O (R03968, EC 4.2.1.33). Catalysed by 3-isopropylmalate/(R)-2-methylmalate dehydratase large subunit: leuC (VT03_03980); 3-isopropylmalate/(R)-2-methylmalate dehydratase small subunit: leuD (VT03_06790). Then: (2R,3S)-3-Isopropylmalate <=> 2-Isopropylmaleate + H2O (R04001, EC 4.2.1.33). Catalysed by 3-isopropylmalate/(R)-2-methylmalate dehydratase large subunit: leuC; 3-isopropylmalate/(R)-2-methylmalate dehydratase small subunit: leuD.
3. (2R,3S)-3-Isopropylmalate => 4-Methyl-2-oxopentanoate. (2R,3S)-3-Isopropylmalate + NAD+ <=> (2S)-2-Isopropyl-3-oxosuccinate + NADH + H+ (R04426, EC 1.1.1.85). Catalysed by 3-isopropylmalate dehydrogenase: leuB (VT03_12650). Then: 4-Methyl-2-oxopentanoate + CO2 <=> (2S)-2-Isopropyl-3-oxosuccinate (R01652). Non-enzymatic.

## Reaction sequence 10
1. D-Glucose 1-phosphate <=> dTDP-glucose. dTTP + D-Glucose 1-phosphate <=> Diphosphate + dTDP-glucose (R02328, EC 2.7.7.24). Catalysed by glucose-1-phosphate thymidylyltransferase: rmlA (VT03_29560).
2. dTDP-glucose <=> dTDP-4-oxo-6-deoxy-D-glucose. dTDP-glucose <=> dTDP-4-oxo-6-deoxy-D-glucose + H2O (R06513, EC 4.2.1.46). Catalysed by dTDP-glucose 4,6-dehydratase: strE_2 (VT03_29055).
3. dTDP-4-oxo-6-deoxy-D-glucose <=> dTDP-4-dehydro-beta-L-rhamnose (R06514, EC 5.1.3.13). Catalysed by dTDP-4-dehydrorhamnose 3,5-epimerase: rmlC (VT03_24450).
4. dTDP-4-dehydro-beta-L-rhamnose <=> dTDP-L-rhamnose. dTDP-L-rhamnose + NADP+ <=> dTDP-4-dehydro-beta-L-rhamnose + NADPH + H+ (R02777, EC 1.1.1.133). Catalysed by dTDP-4-dehydrorhamnose reductase: rmlD (VT03_14355), VT03_32575.

## Reaction sequence 11
1. Dimethylallyl diphosphate + Isopentenyl diphosphate <=> Geranyl diphosphate. Dimethylallyl diphosphate + Isopentenyl diphosphate <=> Diphosphate + Geranyl diphosphate (R01658, EC 2.5.1.1). Catalysed by geranylgeranyl diphosphate synthase, type II: VT03_09560, sdsA (VT03_26495).
2. Geranyl diphosphate + Isopentenyl diphosphate <=> trans,trans-Farnesyl diphosphate. Geranyl diphosphate + Isopentenyl diphosphate <=> Diphosphate + trans,trans-Farnesyl diphosphate (R02003, EC 2.5.1.10). Catalysed by geranylgeranyl diphosphate synthase, type II: VT03_09560, sdsA.
3. trans,trans-Farnesyl diphosphate + Isopentenyl diphosphate <=> Geranylgeranyl diphosphate. trans,trans-Farnesyl diphosphate + Isopentenyl diphosphate <=> Diphosphate + Geranylgeranyl diphosphate (R02061, EC 2.5.1.29). Catalysed by geranylgeranyl diphosphate synthase, type II: VT03_09560, sdsA.

## Reaction sequence 12
1. L-Serine <=> O-Acetyl-L-serine. L-Serine + Acetyl-CoA <=> O-Acetyl-L-serine + CoA (R00586, EC 2.3.1.30). Catalysed by serine O-acetyltransferase: cysE_1 (VT03_06375), cysE_2 (VT03_24720), cysE_3 (VT03_29525).
2. O-Acetyl-L-serine + Hydrogen sulfide <=> L-Cysteine. O-Acetyl-L-serine + Hydrogen sulfide <=> L-Cysteine + Acetate (R00897, EC 2.5.1.47). Catalysed by cysteine synthase: cysK1_1 (VT03_25785), cysK1_2 (VT03_29485), cysK1_3 (VT03_29520).

## Reaction sequence 13 (genes listed for only part of it)
1. 5-Phospho-alpha-D-ribose 1-diphosphate <=> 1-(5-Phospho-D-ribosyl)-ATP. 1-(5-Phospho-D-ribosyl)-ATP + Diphosphate <=> ATP + 5-Phospho-alpha-D-ribose 1-diphosphate (R01071, EC 2.4.2.17). Catalysed by ATP phosphoribosyltransferase: hisG (VT03_04865).
2. 1-(5-Phospho-D-ribosyl)-ATP <=> Phosphoribosyl-AMP. Reaction R04035. No gene is listed for this step.
3. Phosphoribosyl-AMP <=> 5-(5-Phospho-D-ribosylaminoformimino)-1-(5-phosphoribosyl)-imidazole-4-carboxamide. Phosphoribosyl-AMP + H2O <=> 5-(5-Phospho-D-ribosylaminoformimino)-1-(5-phosphoribosyl)-imidazole-4-carboxamide (R04037, EC 3.5.4.19). Catalysed by phosphoribosyl-AMP cyclohydrolase: VT03_24570.
4. 5-(5-Phospho-D-ribosylaminoformimino)-1-(5-phosphoribosyl)-imidazole-4-carboxamide <=> N-(5'-Phospho-D-1'-ribulosylformimino)-5-amino-1-(5''-phospho-D-ribosyl)-4-imidazolecarboxamide (R04640, EC 5.3.1.16). Catalysed by phosphoribosylformimino-5-aminoimidazole carboxamide ribotide isomerase: hisA_2 (VT03_27750); phosphoribosyl isomerase A: hisA_1.
5. N-(5'-Phospho-D-1'-ribulosylformimino)-5-amino-1-(5''-phospho-D-ribosyl)-4-imidazolecarboxamide <=> D-erythro-1-(Imidazol-4-yl)glycerol 3-phosphate. N-(5'-Phospho-D-1'-ribulosylformimino)-5-amino-1-(5''-phospho-D-ribosyl)-4-imidazolecarboxamide + L-Glutamine <=> D-erythro-1-(Imidazol-4-yl)glycerol 3-phosphate + 1-(5'-Phosphoribosyl)-5-amino-4-imidazolecarboxamide + L-Glutamate (R04558, EC 4.3.2.10). Catalysed by imidazole glycerol-phosphate synthase subunit HisF: hisF_1 (VT03_02100), hisF_2 (VT03_26140); imidazole glycerol-phosphate synthase subunit HisH: hisH1_1 (VT03_18140), hisH1_2 (VT03_26135).
6. D-erythro-1-(Imidazol-4-yl)glycerol 3-phosphate <=> 3-(Imidazol-4-yl)-2-oxopropyl phosphate. D-erythro-1-(Imidazol-4-yl)glycerol 3-phosphate <=> 3-(Imidazol-4-yl)-2-oxopropyl phosphate + H2O (R03457, EC 4.2.1.19). Catalysed by imidazoleglycerol-phosphate dehydratase: hisB (VT03_20600).
7. 3-(Imidazol-4-yl)-2-oxopropyl phosphate <=> L-Histidinol phosphate. L-Histidinol phosphate + 2-Oxoglutarate <=> 3-(Imidazol-4-yl)-2-oxopropyl phosphate + L-Glutamate (R03243, EC 2.6.1.9). Catalysed by histidinol-phosphate aminotransferase: hisC (VT03_04325).
8. L-Histidinol phosphate <=> L-Histidinol. L-Histidinol phosphate + H2O <=> L-Histidinol + Orthophosphate (R03013, EC 3.1.3.15). Catalysed by histidinol-phosphatase: hisN_1 (VT03_05140).
9. L-Histidinol <=> L-Histidinal. L-Histidinol + NAD+ <=> L-Histidinal + NADH + H+ (R03012, EC 1.1.1.23). Catalysed by histidinol dehydrogenase: hisD (VT03_07310).
10. L-Histidinal <=> L-Histidine. L-Histidinal + H2O + NAD+ <=> L-Histidine + NADH + H+ (R01163, EC 1.1.1.23). Catalysed by histidinol dehydrogenase: hisD.

## Reaction sequence 14 (genes listed for only part of it)
1. L-Glutamate <=> L-Glutamyl-tRNA(Glu). tRNA(Glu) + L-Glutamate + ATP <=> L-Glutamyl-tRNA(Glu) + Diphosphate + AMP (R05578, EC 6.1.1.17). Catalysed by glutamyl-tRNA synthetase: gltX (VT03_06890), gltX1 (VT03_08640).
2. L-Glutamyl-tRNA(Glu) <=> (S)-4-Amino-5-oxopentanoate. L-Glutamyl-tRNA(Glu) + NADPH + H+ <=> (S)-4-Amino-5-oxopentanoate + tRNA(Glu) + NADP+ (R04109, EC 1.2.1.70). Catalysed by glutamyl-tRNA reductase: hemA (VT03_07510).
3. (S)-4-Amino-5-oxopentanoate <=> 5-Aminolevulinate. 5-Aminolevulinate <=> (S)-4-Amino-5-oxopentanoate (R02272, EC 5.4.3.8). Catalysed by glutamate-1-semialdehyde 2,1-aminomutase: kat (VT03_23380), hemL (VT03_26015).
4. 5-Aminolevulinate <=> Porphobilinogen. 2 5-Aminolevulinate <=> Porphobilinogen + 2 H2O (R00036, EC 4.2.1.24). Catalysed by porphobilinogen synthase: hemB (VT03_27505).
5. Porphobilinogen <=> Hydroxymethylbilane. 4 Porphobilinogen + H2O <=> Hydroxymethylbilane + 4 Ammonia (R00084, EC 2.5.1.61). Catalysed by hydroxymethylbilane synthase: hemC (VT03_07525).
6. Hydroxymethylbilane <=> Uroporphyrinogen III. Hydroxymethylbilane <=> Uroporphyrinogen III + H2O (R03165, EC 4.2.1.75). Catalysed by uroporphyrinogen-III synthase: VT03_09810; uroporphyrinogen III methyltransferase / synthase: nasF (VT03_32515).
7. Uroporphyrinogen III <=> Coproporphyrinogen III. Uroporphyrinogen III <=> Coproporphyrinogen III + 4 CO2 (R03197, EC 4.1.1.37). Catalysed by uroporphyrinogen decarboxylase: hemE (VT03_29080).
8. Coproporphyrinogen III <=> Protoporphyrinogen IX. Reaction R03220 or R06895. No gene is listed for this step.
9. Protoporphyrinogen IX <=> Protoporphyrin. Protoporphyrinogen IX + 3 Oxygen <=> Protoporphyrin + 3 Hydrogen peroxide (R03222, EC 1.3.3.4). Catalysed by protoporphyrinogen/coproporphyrinogen III oxidase: hemY (VT03_26505).
10. Protoporphyrin <=> Heme. Protoporphyrin + Fe2+ <=> Heme + 2 H+ (R00310, EC 4.98.1.1). Catalysed by protoporphyrin/coproporphyrin ferrochelatase: hemH (VT03_06300).

## Reaction sequence 15 (genes listed for only part of it)
1. GTP <=> 2,5-Diamino-6-(5-phospho-D-ribosylamino)pyrimidin-4(3H)-one. GTP + 4 H2O <=> Formate + 2,5-Diamino-6-(5-phospho-D-ribosylamino)pyrimidin-4(3H)-one + 2 Orthophosphate (R00425, EC 3.5.4.25). Catalysed by 3,4-dihydroxy 2-butanone 4-phosphate synthase / GTP cyclohydrolase II: ribBA (VT03_04255).
2. 2,5-Diamino-6-(5-phospho-D-ribosylamino)pyrimidin-4(3H)-one <=> 5-Amino-6-(5'-phosphoribosylamino)uracil. 2,5-Diamino-6-(5-phospho-D-ribosylamino)pyrimidin-4(3H)-one + H2O <=> 5-Amino-6-(5'-phosphoribosylamino)uracil + Ammonia (R03459, EC 3.5.4.26). Catalysed by diaminohydroxyphosphoribosylaminopyrimidine deaminase / 5-amino-6-(5-phosphoribosylamino)uracil reductase: ribD (VT03_02425).
3. 5-Amino-6-(5'-phosphoribosylamino)uracil <=> 5-Amino-6-(5'-phospho-D-ribitylamino)uracil. 5-Amino-6-(5'-phospho-D-ribitylamino)uracil + NADP+ <=> 5-Amino-6-(5'-phosphoribosylamino)uracil + NADPH + H+ (R03458, EC 1.1.1.193). Catalysed by diaminohydroxyphosphoribosylaminopyrimidine deaminase / 5-amino-6-(5-phosphoribosylamino)uracil reductase: ribD.
4. 5-Amino-6-(5'-phospho-D-ribitylamino)uracil <=> 5-Amino-6-(1-D-ribitylamino)uracil. Reaction R07280. No gene is listed for this step.
5. New starting compound: D-Ribulose 5-phosphate <=> L-3,4-Dihydroxybutan-2-one 4-phosphate. D-Ribulose 5-phosphate <=> L-3,4-Dihydroxybutan-2-one 4-phosphate + Formate (R07281, EC 4.1.99.12). Catalysed by 3,4-dihydroxy 2-butanone 4-phosphate synthase / GTP cyclohydrolase II: ribBA.
6. 5-Amino-6-(1-D-ribitylamino)uracil + L-3,4-Dihydroxybutan-2-one 4-phosphate <=> 6,7-Dimethyl-8-(D-ribityl)lumazine. 5-Amino-6-(1-D-ribitylamino)uracil + L-3,4-Dihydroxybutan-2-one 4-phosphate <=> 6,7-Dimethyl-8-(D-ribityl)lumazine + 2 H2O + Orthophosphate (R04457, EC 2.5.1.78). Catalysed by 6,7-dimethyl-8-ribityllumazine synthase: ribH (VT03_18745).
7. 6,7-Dimethyl-8-(D-ribityl)lumazine <=> Riboflavin. 2 6,7-Dimethyl-8-(D-ribityl)lumazine <=> Riboflavin + 5-Amino-6-(1-D-ribitylamino)uracil (R00066, EC 2.5.1.9). Catalysed by riboflavin synthase: ribE (VT03_02240).
8. Riboflavin <=> FMN. ATP + Riboflavin <=> ADP + FMN (R00549, EC 2.7.1.26). Catalysed by riboflavin kinase / FMN adenylyltransferase: ribF (VT03_00325).

The pathway described above: Biosynthesis of secondary metabolites - Planctomyces sp. SH-PL14
KEGG pathway pls01110
Class: Pathway map
